One subsystem of 699036.5.PATRIC.KEGGprot.bhi (csbl/cdifficile_diet_interactions), a genome-scale metabolic model of an organism or community that the file does not name: 5 reactions and 16 genes.
The model file names no subsystems; reactions are grouped by the subsystem or pathway that their identifiers have in BiGG, VMH, KEGG or MetaCyc, so a group may be only a fragment of its pathway.
Gene identifiers with a prefix, such as crn:CAR_c15250, appear to be sequence matches in KEGG and can belong to other species.

1. rxn07486, EC 2.7.1.69
   L-Ascorbate + Protein N-pros-phosphohistidine <=> L-Ascorbate 6-phosphate + Protein histidine  (cytosol)
   Genes: crn:CAR_c15250 or bcir:C2I06_15950 or cdc:CD196_2392 or cdf:CD630_36300 or dpm:FNV33_02195 or jpo:G7058_03720 or cck:Ccar_06570 or cdf:CD630_25550 or blh:BaLi_c05120 or stb:SGPB_1907 or cdf:CD630_36290 or pih:UB51_09680

2. D-Glucuronolactone:NAD+ oxidoreductase, EC 1.2.1.3
   Glucurone + 2 H2O + NAD <=> D-Glucarate + NADH + 3 H+  (cytosol)
   Genes: cdc:CD196_2070

3. L-Galactose:Nad+ 1-Oxidoreductase, EC 1.1.1.122, 1.1.1.316
   L-Galactose + NAD <=> L-Galactono-1,4-lactone + NADH + H+  (cytosol)
   Genes: pbk:Back11_08380 or rxy:Rxyl_3006

4. 5-Dehydro-4-deoxy-D-glucarate tartronate-semialdehyde-lyase, EC 4.1.2.20
   5-Dehydro-4-deoxy-D-glucarate <=> Pyruvate + Tartronate semialdehyde  (cytosol)
   Genes: cdc:CD196_1881

5. rxn02346, EC 4.1.2.20
   Pyruvate + Tartronate semialdehyde <=> 2-Dehydro-3-deoxy-D-glucarate  (cytosol)
   Genes: cdc:CD196_1881

Subsystem: Ascorbate and aldarate metabolism